One subsystem of ecModel_batch (SysBioChalmers/EnzymeConstrained_humanModels), a genome-scale metabolic model of Homo sapiens: 416 reactions and 89 genes (part 1 of 2).

- ADP + H2O → pmet_HMR_3998 in the cytosol. (arm), encoded by ENTPD3 or CANT1 or ENTPD5 or ENTPD4 or ENTPD6.
- pmet_HMR_3998 [cytosol] + 3.5935e-06 prot_O75355 [extracellular] → AMP [cytosol] + H+ [cytosol] + Pi [cytosol]. (No1), encoded by ENTPD3.
- pmet_HMR_3998 [cytosol] + 1.1671e-06 prot_Q8WVQ1 [extracellular] → AMP [cytosol] + H+ [cytosol] + Pi [cytosol]. (No2), encoded by CANT1.
- pmet_HMR_3998 [cytosol] + 1.1671e-06 prot_O75356 [extracellular] → AMP [cytosol] + H+ [cytosol] + Pi [cytosol]. (No3), encoded by ENTPD5.
- pmet_HMR_3998 [cytosol] + 1.1671e-06 prot_Q9Y227 [extracellular] → AMP [cytosol] + H+ [cytosol] + Pi [cytosol]. (No4), encoded by ENTPD4.
- pmet_HMR_3998 [cytosol] + 1.1671e-06 prot_O75354 [extracellular] → AMP [cytosol] + H+ [cytosol] + Pi [cytosol]. (No5), encoded by ENTPD6.
- ATP → pmet_HMR_4000 in the cytosol. (arm), encoded by ADCY7 or ADCY3 or NPR2 or ADCY9 or ADCY6.
- pmet_HMR_4000 [cytosol] + 8.1699e-06 prot_P51828 [extracellular] → cAMP [cytosol] + PPi [cytosol]. (No1), encoded by ADCY7.
- cAMP + H2O → pmet_HMR_4014 in the cytosol. (arm), encoded by PDE4A or PDE8A or ENSG00000112541 or PDE4D or IL18BP or PDE6D or PDE9A or PDE7B or PDE4B or PDE2A or PDE7A.
- pmet_HMR_4014 [cytosol] + 4.1459e-05 prot_P27815 [extracellular] → AMP [cytosol] + H+ [cytosol]. (No1), encoded by PDE4A.
- pmet_HMR_4014 [cytosol] + 4.1459e-05 prot_O60658 [extracellular] → AMP [cytosol] + H+ [cytosol]. (No2), encoded by PDE8A.
- pmet_HMR_4014 [cytosol] + 4.8991e-07 prot_Q9Y233 [extracellular] → AMP [cytosol] + H+ [cytosol]. (No3), encoded by ENSG00000112541.
- pmet_HMR_4014 [cytosol] + 4.1459e-05 prot_Q08499 [extracellular] → AMP [cytosol] + H+ [cytosol]. (No4), encoded by PDE4D.
- pmet_HMR_4014 [cytosol] + 4.1459e-05 prot_O95998 [extracellular] → AMP [cytosol] + H+ [cytosol]. (No5), encoded by IL18BP.
- pmet_HMR_4014 [cytosol] + 4.1459e-05 prot_O43924 [extracellular] → AMP [cytosol] + H+ [cytosol]. (No6), encoded by PDE6D.
- pmet_HMR_4014 [cytosol] + 6.3131e-08 prot_O76083 [extracellular] → AMP [cytosol] + H+ [cytosol]. (No7), encoded by PDE9A.
- pmet_HMR_4014 [cytosol] + 4.1459e-05 prot_Q9NP56 [extracellular] → AMP [cytosol] + H+ [cytosol]. (No8), encoded by PDE7B.
- pmet_HMR_4014 [cytosol] + 4.1459e-05 prot_Q07343 [extracellular] → AMP [cytosol] + H+ [cytosol]. (No9), encoded by PDE4B.
- pmet_HMR_4014 [cytosol] + 4.8991e-07 prot_O00408 [extracellular] → AMP [cytosol] + H+ [cytosol]. (No10), encoded by PDE2A.
- pmet_HMR_4014 [cytosol] + 4.1459e-05 prot_Q13946 [extracellular] → AMP [cytosol] + H+ [cytosol]. (No11), encoded by PDE7A.
- pmet_HMR_4000 [cytosol] + 8.1699e-06 prot_O60266 [extracellular] → cAMP [cytosol] + PPi [cytosol]. (No2), encoded by ADCY3.
- pmet_HMR_4000 [cytosol] + 9.6787e-06 prot_P20594 [extracellular] → cAMP [cytosol] + PPi [cytosol]. (No3), encoded by NPR2.
- pmet_HMR_4000 [cytosol] + 8.1699e-06 prot_O60503 [extracellular] → cAMP [cytosol] + PPi [cytosol]. (No4), encoded by ADCY9.
- pmet_HMR_4000 [cytosol] + 8.1699e-06 prot_O43306 [extracellular] → cAMP [cytosol] + PPi [cytosol]. (No5), encoded by ADCY6.
- 2 ADP → pmet_HMR_4002 in the cytosol. (arm), encoded by AK2 or AK6 or AK1 or AK3 or AK5 or AK9 or AK4 or TAF9.
- pmet_HMR_4002 [cytosol] + 7.0952e-07 prot_P54819 [extracellular] → AMP [cytosol] + ATP [cytosol]. (No1), encoded by AK2.
- pmet_HMR_4002 [cytosol] + 7.0952e-07 prot_Q9Y3D8 [extracellular] → AMP [cytosol] + ATP [cytosol]. (No2), encoded by AK6.
- pmet_HMR_4002 [cytosol] + 7.0952e-07 prot_P00568 [extracellular] → AMP [cytosol] + ATP [cytosol]. (No3), encoded by AK1.
- pmet_HMR_4002 [cytosol] + 2.3742e-06 prot_Q9UIJ7 [extracellular] → AMP [cytosol] + ATP [cytosol]. (No4), encoded by AK3.
- pmet_HMR_4002 [cytosol] + 7.0952e-07 prot_Q9Y6K8 [extracellular] → AMP [cytosol] + ATP [cytosol]. (No5), encoded by AK5.
- pmet_HMR_4002 [cytosol] + 5.5556e-07 prot_Q5TCS8 [extracellular] → AMP [cytosol] + ATP [cytosol]. (No6), encoded by AK9.
- pmet_HMR_4002 [cytosol] + 1.9841e-07 prot_P27144 [extracellular] → AMP [cytosol] + ATP [cytosol]. (No7), encoded by AK4.
- 2 ADP → pmet_HMR_4004 in the mitochondria. (arm), encoded by AK2 or AK6 or AK1 or AK3 or AK5 or AK9 or AK4 or TAF9.
- 7.0952e-07 prot_P54819 [extracellular] + pmet_HMR_4004 [mitochondria] → AMP [mitochondria] + ATP [mitochondria]. (No1), encoded by AK2.
- 7.0952e-07 prot_Q9Y3D8 [extracellular] + pmet_HMR_4004 [mitochondria] → AMP [mitochondria] + ATP [mitochondria]. (No2), encoded by AK6.
- 7.0952e-07 prot_P00568 [extracellular] + pmet_HMR_4004 [mitochondria] → AMP [mitochondria] + ATP [mitochondria]. (No3), encoded by AK1.
- 2.3742e-06 prot_Q9UIJ7 [extracellular] + pmet_HMR_4004 [mitochondria] → AMP [mitochondria] + ATP [mitochondria]. (No4), encoded by AK3.
- 7.0952e-07 prot_Q9Y6K8 [extracellular] + pmet_HMR_4004 [mitochondria] → AMP [mitochondria] + ATP [mitochondria]. (No5), encoded by AK5.
- 5.5556e-07 prot_Q5TCS8 [extracellular] + pmet_HMR_4004 [mitochondria] → AMP [mitochondria] + ATP [mitochondria]. (No6), encoded by AK9.
- 1.9841e-07 prot_P27144 [extracellular] + pmet_HMR_4004 [mitochondria] → AMP [mitochondria] + ATP [mitochondria]. (No7), encoded by AK4.
- AMP + H2O → pmet_HMR_4010 in the cytosol. (arm), encoded by NT5C2 or NT5C3A or NT5C or NT5E or NT5C3B or RBAK.
- pmet_HMR_4010 [cytosol] + 9.6117e-07 prot_P49902 [extracellular] → adenosine [cytosol] + Pi [cytosol]. (No1), encoded by NT5C2.
- adenosine + ATP → pmet_HMR_4012 in the cytosol. (arm), encoded by ADK or DCK.
- pmet_HMR_4012 [cytosol] + 0.00055556 prot_P55263 [extracellular] → ADP [cytosol] + AMP [cytosol] + H+ [cytosol]. (No1), encoded by ADK.
- pmet_HMR_4012 [cytosol] + 0.00069444 prot_P27707 [extracellular] → ADP [cytosol] + AMP [cytosol] + H+ [cytosol]. (No2), encoded by DCK.
- adenosine [cytosol] + H2O [cytosol] + 1.5432e-06 prot_P00813 [extracellular] → inosine [cytosol] + NH3 [cytosol]. (No1), encoded by ADA.
- inosine [cytosol] + Pi [cytosol] + 4.9603e-06 prot_P00491 [extracellular] → hypoxanthine [cytosol] + ribose-1-phosphate [cytosol]. (No1), encoded by PNP.
- 2-deoxy-D-ribose-1-phosphate + hypoxanthine → pmet_HMR_4709 in the cytosol. (arm), encoded by TYMP or PNP.
- 3.3875e-05 prot_P19971 [extracellular] + pmet_HMR_4709 [cytosol] → deoxyinosine [cytosol] + Pi [cytosol]. (No1), encoded by TYMP.
- deoxyinosine + Pi → pmet_HMR_4709_REV in the cytosol. (reversible) (arm), encoded by TYMP or PNP.
- 3.3875e-05 prot_P19971 [extracellular] + pmet_HMR_4709_REV [cytosol] → 2-deoxy-D-ribose-1-phosphate [cytosol] + hypoxanthine [cytosol]. (reversible) (No1), encoded by TYMP.
- 2-deoxy-D-ribose-1-phosphate + guanine → pmet_HMR_4603 in the cytosol. (arm), encoded by TYMP or PNP.
- pmet_HMR_4603 [cytosol] + 3.3875e-05 prot_P19971 [extracellular] → deoxyguanosine [cytosol] + Pi [cytosol]. (No1), encoded by TYMP.
- ATP [cytosol] + deoxyguanosine [cytosol] + 9.2593e-05 prot_Q16854 [extracellular] → ADP [cytosol] + dGMP [cytosol] + H+ [cytosol]. (No1), encoded by DGUOK.
- dGMP + H2O → pmet_HMR_4602 in the cytosol. (arm), encoded by NT5C2 or NT5C3A or NT5C or NT5E or NT5C3B or RBAK.
- 9.6117e-07 prot_P49902 [extracellular] + pmet_HMR_4602 [cytosol] → deoxyguanosine [cytosol] + Pi [cytosol]. (No1), encoded by NT5C2.
- deoxyguanosine + Pi → pmet_HMR_4603_REV in the cytosol. (reversible) (arm), encoded by TYMP or PNP.
- 3.3875e-05 prot_P19971 [extracellular] + pmet_HMR_4603_REV [cytosol] → 2-deoxy-D-ribose-1-phosphate [cytosol] + guanine [cytosol]. (reversible) (No1), encoded by TYMP.
- 2-deoxy-D-ribose-1-phosphate + adenine → pmet_HMR_4695 in the cytosol. (arm), encoded by TYMP or PNP.
- 3.3875e-05 prot_P19971 [extracellular] + pmet_HMR_4695 [cytosol] → deoxyadenosine [cytosol] + Pi [cytosol]. (No1), encoded by TYMP.
- deoxyadenosine [cytosol] + H2O [cytosol] + 1.5432e-06 prot_P00813 [extracellular] → deoxyinosine [cytosol] + NH3 [cytosol]. (No1), encoded by ADA.
- deoxyadenosine + Pi → pmet_HMR_4695_REV in the cytosol. (reversible) (arm), encoded by TYMP or PNP.
- 3.3875e-05 prot_P19971 [extracellular] + pmet_HMR_4695_REV [cytosol] → 2-deoxy-D-ribose-1-phosphate [cytosol] + adenine [cytosol]. (reversible) (No1), encoded by TYMP.
- adenine [cytosol] + PRPP [cytosol] + 9.9206e-05 prot_P07741 [extracellular] → AMP [cytosol] + PPi [cytosol]. (reversible) (No1), encoded by APRT.
- 2.5253e-06 prot_P00491 [extracellular] + pmet_HMR_4695_REV [cytosol] → 2-deoxy-D-ribose-1-phosphate [cytosol] + adenine [cytosol]. (reversible) (No2), encoded by PNP.
- 2.5253e-06 prot_P00491 [extracellular] + pmet_HMR_4695 [cytosol] → deoxyadenosine [cytosol] + Pi [cytosol]. (No2), encoded by PNP.
- guanine [cytosol] + PRPP [cytosol] + 1.0893e-05 prot_P00492 [extracellular] → GMP [cytosol] + PPi [cytosol]. (reversible) (No1), encoded by HPRT1.
- GMP + H+ + NADPH → pmet_HMR_4419 in the cytosol. (arm), encoded by GMPR2 or GMPR.
- pmet_HMR_4419 [cytosol] + 0.00028011 prot_Q9P2T1 [extracellular] → IMP [cytosol] + NADP+ [cytosol] + NH3 [cytosol]. (No1), encoded by GMPR2.
- H2O + IMP + NAD+ → pmet_HMR_4040 in the cytosol. (arm), encoded by IMPDH1 or IMPDH2.
- pmet_HMR_4040 [cytosol] + 0.00023148 prot_P20839 [extracellular] → H+ [cytosol] + NADH [cytosol] + xanthosine-5-phosphate [cytosol]. (No1), encoded by IMPDH1.
- ATP [cytosol] + glutamine [cytosol] + H2O [cytosol] + xanthosine-5-phosphate [cytosol] + 0.00064599 prot_P49915 [extracellular] → AMP [cytosol] + glutamate [cytosol] + GMP [cytosol] + 2 H+ [cytosol] + PPi [cytosol]. (No1), encoded by GMPS.
- GMP + H2O → pmet_HMR_4449 in the cytosol. (arm), encoded by NT5C2 or NT5C3A or NT5C or NT5E or NT5C3B or RBAK.
- 9.6117e-07 prot_P49902 [extracellular] + pmet_HMR_4449 [cytosol] → guanosine [cytosol] + Pi [cytosol]. (No1), encoded by NT5C2.
- guanosine [cytosol] + Pi [cytosol] + 8.9606e-06 prot_P00491 [extracellular] → guanine [cytosol] + ribose-1-phosphate [cytosol]. (No1), encoded by PNP.
- guanine [cytosol] + ribose-1-phosphate [cytosol] + 5.787e-06 prot_P00491 [extracellular] → guanosine [cytosol] + Pi [cytosol]. (reversible) (No1), encoded by PNP.
- hypoxanthine [cytosol] + ribose-1-phosphate [cytosol] + 2.5253e-06 prot_P00491 [extracellular] → inosine [cytosol] + Pi [cytosol]. (reversible) (No1), encoded by PNP.
- ribose-1-phosphate [cytosol] + xanthine [cytosol] + 2.5253e-06 prot_P00491 [extracellular] → Pi [cytosol] + xanthosine [cytosol]. (reversible) (No1), encoded by PNP.
- Pi [cytosol] + xanthosine [cytosol] + 6.9444e-05 prot_P00491 [extracellular] → ribose-1-phosphate [cytosol] + xanthine [cytosol]. (No1), encoded by PNP.
- PRPP [cytosol] + xanthine [cytosol] + 9.5785e-05 prot_P00492 [extracellular] → PPi [cytosol] + xanthosine-5-phosphate [cytosol]. (No1), encoded by HPRT1.
- ATP [cytosol] + NH3 [cytosol] + xanthosine-5-phosphate [cytosol] + 0.00029773 prot_P49915 [extracellular] → AMP [cytosol] + GMP [cytosol] + H+ [cytosol] + PPi [cytosol]. (No1), encoded by GMPS.
- GMP [cytosol] + PPi [cytosol] + 4.7893e-05 prot_P00492 [extracellular] → guanine [cytosol] + PRPP [cytosol]. (No1), encoded by HPRT1.
- glutamine [cytosol] + H2O [cytosol] + PRPP [cytosol] + 0.011223 prot_Q06203 [extracellular] → 5-phosphoribosylamine [cytosol] + glutamate [cytosol] + PPi [cytosol]. (No1), encoded by PPAT.
- 5-phosphoribosylamine [cytosol] + ATP [cytosol] + glycine [cytosol] + 3.7037e-05 prot_P22102 [extracellular] → ADP [cytosol] + GAR [cytosol] + H+ [cytosol] + Pi [cytosol]. (No1), encoded by GART.
- hypoxanthine [cytosol] + PRPP [cytosol] + 3.268e-05 prot_P00492 [extracellular] → IMP [cytosol] + PPi [cytosol]. (reversible) (No1), encoded by HPRT1.
- aspartate [cytosol] + GTP [cytosol] + IMP [cytosol] + 5.0505e-05 prot_P30520 [extracellular] → adenylosuccinate [cytosol] + GDP [cytosol] + 2 H+ [cytosol] + Pi [cytosol]. (No1), encoded by ADSS2.
- adenylosuccinate → pmet_HMR_4412_REV in the cytosol. (reversible) (arm), encoded by TNRC6B or ADSL.
- 0.00015964 prot_Q9UPQ9 [extracellular] + pmet_HMR_4412_REV [cytosol] → AMP [cytosol] + fumarate [cytosol]. (reversible) (No1), encoded by TNRC6B.
- AMP + fumarate → pmet_HMR_4412 in the cytosol. (arm), encoded by TNRC6B or ADSL.
- pmet_HMR_4412 [cytosol] + 9.5785e-05 prot_Q9UPQ9 [extracellular] → adenylosuccinate [cytosol]. (No1), encoded by TNRC6B.
- pmet_HMR_4412 [cytosol] + 9.5785e-05 prot_P30566 [extracellular] → adenylosuccinate [cytosol]. (No2), encoded by ADSL.
- AICAR + fumarate → pmet_HMR_4812 in the cytosol. (arm), encoded by TNRC6B or ADSL.
- 9.5785e-05 prot_Q9UPQ9 [extracellular] + pmet_HMR_4812 [cytosol] → SAICAR [cytosol]. (No1), encoded by TNRC6B.
- SAICAR → pmet_HMR_4812_REV in the cytosol. (reversible) (arm), encoded by TNRC6B or ADSL.
- 3.11e-06 prot_Q9UPQ9 [extracellular] + pmet_HMR_4812_REV [cytosol] → AICAR [cytosol] + fumarate [cytosol]. (reversible) (No1), encoded by TNRC6B.
- 10-formyl-THF [cytosol] + AICAR [cytosol] + 3.23e-05 prot_P31939 [extracellular] → FAICAR [cytosol] + THF [cytosol]. (No1), encoded by ATIC.
- FAICAR [cytosol] + 3.23e-05 prot_P31939 [extracellular] → H2O [cytosol] + IMP [cytosol]. (No1), encoded by ATIC.
- H2O + IMP → pmet_HMR_4417 in the cytosol. (arm), encoded by NT5C2 or NT5C3A or NT5C or NT5E or NT5C3B or RBAK.
- 9.6117e-07 prot_P49902 [extracellular] + pmet_HMR_4417 [cytosol] → inosine [cytosol] + Pi [cytosol]. (No1), encoded by NT5C2.
- 9.6117e-07 prot_Q9H0P0 [extracellular] + pmet_HMR_4417 [cytosol] → inosine [cytosol] + Pi [cytosol]. (No2), encoded by NT5C3A.
- 2.8607e-07 prot_Q8TCD5 [extracellular] + pmet_HMR_4417 [cytosol] → inosine [cytosol] + Pi [cytosol]. (No3), encoded by NT5C.
- 9.6117e-07 prot_P21589 [extracellular] + pmet_HMR_4417 [cytosol] → inosine [cytosol] + Pi [cytosol]. (No4), encoded by NT5E.
- 9.6117e-07 prot_Q969T7 [extracellular] + pmet_HMR_4417 [cytosol] → inosine [cytosol] + Pi [cytosol]. (No5), encoded by NT5C3B.
- 2.8607e-07 prot_Q9NYW8 [extracellular] + pmet_HMR_4417 [cytosol] → inosine [cytosol] + Pi [cytosol]. (No6), encoded by RBAK.
- IMP [cytosol] + PPi [cytosol] + 0.0073099 prot_P00492 [extracellular] → hypoxanthine [cytosol] + PRPP [cytosol]. (No1), encoded by HPRT1.
- H2O [cytosol] + IMP [cytosol] + 3.23e-05 prot_P31939 [extracellular] → FAICAR [cytosol]. (reversible) (No1), encoded by ATIC.
- FAICAR [cytosol] + THF [cytosol] + 3.23e-05 prot_P31939 [extracellular] → 10-formyl-THF [cytosol] + AICAR [cytosol]. (reversible) (No1), encoded by ATIC.
- 3.11e-06 prot_P30566 [extracellular] + pmet_HMR_4812_REV [cytosol] → AICAR [cytosol] + fumarate [cytosol]. (reversible) (No2), encoded by ADSL.
- 9.5785e-05 prot_P30566 [extracellular] + pmet_HMR_4812 [cytosol] → SAICAR [cytosol]. (No2), encoded by ADSL.
- 0.00015964 prot_P30566 [extracellular] + pmet_HMR_4412_REV [cytosol] → AMP [cytosol] + fumarate [cytosol]. (reversible) (No2), encoded by ADSL.
- ATP [cytosol] + GMP [cytosol] + 1.8519e-07 prot_Q16774 [extracellular] → ADP [cytosol] + GDP [cytosol]. (reversible) (No1), encoded by GUK1.
- H2O + xanthosine-5-phosphate → pmet_HMR_4705 in the cytosol. (arm), encoded by NT5C2 or NT5C3A or NT5C or NT5E or NT5C3B or RBAK.
- 9.6117e-07 prot_P49902 [extracellular] + pmet_HMR_4705 [cytosol] → Pi [cytosol] + xanthosine [cytosol]. (No1), encoded by NT5C2.
- 9.6117e-07 prot_Q9H0P0 [extracellular] + pmet_HMR_4705 [cytosol] → Pi [cytosol] + xanthosine [cytosol]. (No2), encoded by NT5C3A.
- 2.8607e-07 prot_Q8TCD5 [extracellular] + pmet_HMR_4705 [cytosol] → Pi [cytosol] + xanthosine [cytosol]. (No3), encoded by NT5C.
- 9.6117e-07 prot_P21589 [extracellular] + pmet_HMR_4705 [cytosol] → Pi [cytosol] + xanthosine [cytosol]. (No4), encoded by NT5E.
- 9.6117e-07 prot_Q969T7 [extracellular] + pmet_HMR_4705 [cytosol] → Pi [cytosol] + xanthosine [cytosol]. (No5), encoded by NT5C3B.
- 2.8607e-07 prot_Q9NYW8 [extracellular] + pmet_HMR_4705 [cytosol] → Pi [cytosol] + xanthosine [cytosol]. (No6), encoded by RBAK.
- 9.6117e-07 prot_Q9H0P0 [extracellular] + pmet_HMR_4449 [cytosol] → guanosine [cytosol] + Pi [cytosol]. (No2), encoded by NT5C3A.
- 2.8607e-07 prot_Q8TCD5 [extracellular] + pmet_HMR_4449 [cytosol] → guanosine [cytosol] + Pi [cytosol]. (No3), encoded by NT5C.
- 9.6117e-07 prot_P21589 [extracellular] + pmet_HMR_4449 [cytosol] → guanosine [cytosol] + Pi [cytosol]. (No4), encoded by NT5E.
- 9.6117e-07 prot_Q969T7 [extracellular] + pmet_HMR_4449 [cytosol] → guanosine [cytosol] + Pi [cytosol]. (No5), encoded by NT5C3B.
- 2.8607e-07 prot_Q9NYW8 [extracellular] + pmet_HMR_4449 [cytosol] → guanosine [cytosol] + Pi [cytosol]. (No6), encoded by RBAK.
- pmet_HMR_4040 [cytosol] + 0.00023148 prot_P12268 [extracellular] → H+ [cytosol] + NADH [cytosol] + xanthosine-5-phosphate [cytosol]. (No2), encoded by IMPDH2.
- pmet_HMR_4419 [cytosol] + 0.00028011 prot_P36959 [extracellular] → IMP [cytosol] + NADP+ [cytosol] + NH3 [cytosol]. (No2), encoded by GMPR.
- 2.5253e-06 prot_P00491 [extracellular] + pmet_HMR_4603_REV [cytosol] → 2-deoxy-D-ribose-1-phosphate [cytosol] + guanine [cytosol]. (reversible) (No2), encoded by PNP.
- 9.6117e-07 prot_Q9H0P0 [extracellular] + pmet_HMR_4602 [cytosol] → deoxyguanosine [cytosol] + Pi [cytosol]. (No2), encoded by NT5C3A.
- 2.8607e-07 prot_Q8TCD5 [extracellular] + pmet_HMR_4602 [cytosol] → deoxyguanosine [cytosol] + Pi [cytosol]. (No3), encoded by NT5C.
- 9.6117e-07 prot_P21589 [extracellular] + pmet_HMR_4602 [cytosol] → deoxyguanosine [cytosol] + Pi [cytosol]. (No4), encoded by NT5E.
- 9.6117e-07 prot_Q969T7 [extracellular] + pmet_HMR_4602 [cytosol] → deoxyguanosine [cytosol] + Pi [cytosol]. (No5), encoded by NT5C3B.
- 2.8607e-07 prot_Q9NYW8 [extracellular] + pmet_HMR_4602 [cytosol] → deoxyguanosine [cytosol] + Pi [cytosol]. (No6), encoded by RBAK.
- ATP [cytosol] + dGMP [cytosol] + 5.4466e-07 prot_Q16774 [extracellular] → ADP [cytosol] + dGDP [cytosol]. (reversible) (No1), encoded by GUK1.
- dGDP [cytosol] + H+ [cytosol] + PEP [cytosol] + 2.3501e-07 prot_P14618 [extracellular] → dGTP [cytosol] + pyruvate [cytosol]. (No1), encoded by PKM.
- ADP + dGTP → pmet_HMR_4570 in the cytosol. (arm), encoded by NME1-NME2 or NME3 or NME4 or NME7 or NME6 or NME1 or NME2.
- 1.9841e-07 prot_Q13232 [extracellular] + pmet_HMR_4570 [cytosol] → ATP [cytosol] + dGDP [cytosol]. (No1), encoded by NME3.
- ADP [cytosol] + dGDP [cytosol] + 2.1368e-06 prot_Q16774 [extracellular] → ATP [cytosol] + dGMP [cytosol]. (No1), encoded by GUK1.
- ATP + dGDP → pmet_HMR_4570_REV in the cytosol. (reversible) (arm), encoded by NME1-NME2 or NME3 or NME4 or NME7 or NME6 or NME1 or NME2.
- 1.0522e-06 prot_Q13232 [extracellular] + pmet_HMR_4570_REV [cytosol] → ADP [cytosol] + dGTP [cytosol]. (reversible) (No1), encoded by NME3.
- 1.0522e-06 prot_O00746 [extracellular] + pmet_HMR_4570_REV [cytosol] → ADP [cytosol] + dGTP [cytosol]. (reversible) (No2), encoded by NME4.
- 1.0522e-06 prot_Q9Y5B8 [extracellular] + pmet_HMR_4570_REV [cytosol] → ADP [cytosol] + dGTP [cytosol]. (reversible) (No3), encoded by NME7.
- 1.0522e-06 prot_O75414 [extracellular] + pmet_HMR_4570_REV [cytosol] → ADP [cytosol] + dGTP [cytosol]. (reversible) (No4), encoded by NME6.
- 1.0522e-06 prot_P15531 [extracellular] + pmet_HMR_4570_REV [cytosol] → ADP [cytosol] + dGTP [cytosol]. (reversible) (No5), encoded by NME1.
- 1.0522e-06 prot_P22392 [extracellular] + pmet_HMR_4570_REV [cytosol] → ADP [cytosol] + dGTP [cytosol]. (reversible) (No6), encoded by NME2.
- 1.9841e-07 prot_O00746 [extracellular] + pmet_HMR_4570 [cytosol] → ATP [cytosol] + dGDP [cytosol]. (No2), encoded by NME4.
- 1.9841e-07 prot_Q9Y5B8 [extracellular] + pmet_HMR_4570 [cytosol] → ATP [cytosol] + dGDP [cytosol]. (No3), encoded by NME7.
- 1.9841e-07 prot_O75414 [extracellular] + pmet_HMR_4570 [cytosol] → ATP [cytosol] + dGDP [cytosol]. (No4), encoded by NME6.
- 1.9841e-07 prot_P15531 [extracellular] + pmet_HMR_4570 [cytosol] → ATP [cytosol] + dGDP [cytosol]. (No5), encoded by NME1.
- 1.9841e-07 prot_P22392 [extracellular] + pmet_HMR_4570 [cytosol] → ATP [cytosol] + dGDP [cytosol]. (No6), encoded by NME2.
- 5.787e-06 prot_P00491 [extracellular] + pmet_HMR_4603 [cytosol] → deoxyguanosine [cytosol] + Pi [cytosol]. (No2), encoded by PNP.
- 0.00031211 prot_P00491 [extracellular] + pmet_HMR_4709_REV [cytosol] → 2-deoxy-D-ribose-1-phosphate [cytosol] + hypoxanthine [cytosol]. (reversible) (No2), encoded by PNP.
- 2.5253e-06 prot_P00491 [extracellular] + pmet_HMR_4709 [cytosol] → deoxyinosine [cytosol] + Pi [cytosol]. (No2), encoded by PNP.
- pmet_HMR_4010 [cytosol] + 9.6117e-07 prot_Q9H0P0 [extracellular] → adenosine [cytosol] + Pi [cytosol]. (No2), encoded by NT5C3A.
- pmet_HMR_4010 [cytosol] + 5.5556e-06 prot_Q8TCD5 [extracellular] → adenosine [cytosol] + Pi [cytosol]. (No3), encoded by NT5C.
- pmet_HMR_4010 [cytosol] + 9.6117e-07 prot_P21589 [extracellular] → adenosine [cytosol] + Pi [cytosol]. (No4), encoded by NT5E.
- pmet_HMR_4010 [cytosol] + 9.6117e-07 prot_Q969T7 [extracellular] → adenosine [cytosol] + Pi [cytosol]. (No5), encoded by NT5C3B.
- pmet_HMR_4010 [cytosol] + 9.6117e-07 prot_Q9NYW8 [extracellular] → adenosine [cytosol] + Pi [cytosol]. (No6), encoded by RBAK.
- AMP + H2O → pmet_HMR_4081 in the extracellular. (arm), encoded by NT5C2 or NT5C3A or NT5C or NT5E or NT5C3B or RBAK.
- 9.6117e-07 prot_P49902 + pmet_HMR_4081 → adenosine + Pi in the extracellular. (No1), encoded by NT5C2.
- adenosine + H2O + 1.5432e-06 prot_P00813 → inosine + NH3 in the extracellular. (No1), encoded by ADA.
- 9.6117e-07 prot_Q9H0P0 + pmet_HMR_4081 → adenosine + Pi in the extracellular. (No2), encoded by NT5C3A.
- 5.5556e-06 prot_Q8TCD5 + pmet_HMR_4081 → adenosine + Pi in the extracellular. (No3), encoded by NT5C.
- 9.6117e-07 prot_P21589 + pmet_HMR_4081 → adenosine + Pi in the extracellular. (No4), encoded by NT5E.
- 9.6117e-07 prot_Q969T7 + pmet_HMR_4081 → adenosine + Pi in the extracellular. (No5), encoded by NT5C3B.
- 9.6117e-07 prot_Q9NYW8 + pmet_HMR_4081 → adenosine + Pi in the extracellular. (No6), encoded by RBAK.
- AMP + H2O → pmet_HMR_4082 in the mitochondria. (arm), encoded by NT5C2 or NT5C3A or NT5C or NT5E or NT5C3B or RBAK.
- 9.6117e-07 prot_P49902 [extracellular] + pmet_HMR_4082 [mitochondria] → adenosine [mitochondria] + Pi [mitochondria]. (No1), encoded by NT5C2.
- 9.6117e-07 prot_Q9H0P0 [extracellular] + pmet_HMR_4082 [mitochondria] → adenosine [mitochondria] + Pi [mitochondria]. (No2), encoded by NT5C3A.
- 5.5556e-06 prot_Q8TCD5 [extracellular] + pmet_HMR_4082 [mitochondria] → adenosine [mitochondria] + Pi [mitochondria]. (No3), encoded by NT5C.
- 9.6117e-07 prot_P21589 [extracellular] + pmet_HMR_4082 [mitochondria] → adenosine [mitochondria] + Pi [mitochondria]. (No4), encoded by NT5E.
- 9.6117e-07 prot_Q969T7 [extracellular] + pmet_HMR_4082 [mitochondria] → adenosine [mitochondria] + Pi [mitochondria]. (No5), encoded by NT5C3B.
- 9.6117e-07 prot_Q9NYW8 [extracellular] + pmet_HMR_4082 [mitochondria] → adenosine [mitochondria] + Pi [mitochondria]. (No6), encoded by RBAK.
- ADP [cytosol] + GDP [cytosol] + 2.1368e-06 prot_Q16774 [extracellular] → ATP [cytosol] + GMP [cytosol]. (No1), encoded by GUK1.
- GTP → pmet_HMR_4022 in the cytosol. (arm), encoded by ADCY7 or ADCY3 or NPR2 or ADCY9 or ADCY6.
- 8.1699e-06 prot_P51828 [extracellular] + pmet_HMR_4022 [cytosol] → cGMP [cytosol] + PPi [cytosol]. (No1), encoded by ADCY7.
- cGMP + H2O → pmet_HMR_4048 in the cytosol. (arm), encoded by PDE4A or PDE8A or ENSG00000112541 or PDE4D or IL18BP or PDE6D or PDE9A or PDE7B or PDE4B or PDE2A or PDE7A.
- 0.00023343 prot_P27815 [extracellular] + pmet_HMR_4048 [cytosol] → GMP [cytosol] + H+ [cytosol]. (No1), encoded by PDE4A.
- 0.00023343 prot_O60658 [extracellular] + pmet_HMR_4048 [cytosol] → GMP [cytosol] + H+ [cytosol]. (No2), encoded by PDE8A.
- 0.00012626 prot_Q9Y233 [extracellular] + pmet_HMR_4048 [cytosol] → GMP [cytosol] + H+ [cytosol]. (No3), encoded by ENSG00000112541.
- 0.00023343 prot_Q08499 [extracellular] + pmet_HMR_4048 [cytosol] → GMP [cytosol] + H+ [cytosol]. (No4), encoded by PDE4D.
- 0.00012626 prot_O95998 [extracellular] + pmet_HMR_4048 [cytosol] → GMP [cytosol] + H+ [cytosol]. (No5), encoded by IL18BP.
- 0.00012626 prot_O43924 [extracellular] + pmet_HMR_4048 [cytosol] → GMP [cytosol] + H+ [cytosol]. (No6), encoded by PDE6D.
- 0.00012626 prot_O76083 [extracellular] + pmet_HMR_4048 [cytosol] → GMP [cytosol] + H+ [cytosol]. (No7), encoded by PDE9A.
- 0.00023343 prot_Q9NP56 [extracellular] + pmet_HMR_4048 [cytosol] → GMP [cytosol] + H+ [cytosol]. (No8), encoded by PDE7B.
- 0.00023343 prot_Q07343 [extracellular] + pmet_HMR_4048 [cytosol] → GMP [cytosol] + H+ [cytosol]. (No9), encoded by PDE4B.
- 4.1646e-07 prot_O00408 [extracellular] + pmet_HMR_4048 [cytosol] → GMP [cytosol] + H+ [cytosol]. (No10), encoded by PDE2A.
- 0.00023343 prot_Q13946 [extracellular] + pmet_HMR_4048 [cytosol] → GMP [cytosol] + H+ [cytosol]. (No11), encoded by PDE7A.
- 8.1699e-06 prot_O60266 [extracellular] + pmet_HMR_4022 [cytosol] → cGMP [cytosol] + PPi [cytosol]. (No2), encoded by ADCY3.
- 9.6787e-06 prot_P20594 [extracellular] + pmet_HMR_4022 [cytosol] → cGMP [cytosol] + PPi [cytosol]. (No3), encoded by NPR2.
- 8.1699e-06 prot_O60503 [extracellular] + pmet_HMR_4022 [cytosol] → cGMP [cytosol] + PPi [cytosol]. (No4), encoded by ADCY9.
- 8.1699e-06 prot_O43306 [extracellular] + pmet_HMR_4022 [cytosol] → cGMP [cytosol] + PPi [cytosol]. (No5), encoded by ADCY6.
- AMP + H2O → pmet_HMR_4080 in the cytosol. (arm), encoded by AMPD2 or AMPD3.
- pmet_HMR_4080 [cytosol] + 3.1611e-08 prot_Q01433 [extracellular] → IMP [cytosol] + NH3 [cytosol]. (No1), encoded by AMPD2.
- pmet_HMR_4080 [cytosol] + 3.1611e-08 prot_Q01432 [extracellular] → IMP [cytosol] + NH3 [cytosol]. (No2), encoded by AMPD3.
- AMP [cytosol] + PPi [cytosol] + 0.02924 prot_P07741 [extracellular] → adenine [cytosol] + PRPP [cytosol]. (No1), encoded by APRT.
- AMP + PPi + 0.02924 prot_P07741 → adenine + PRPP in the extracellular. (No1), encoded by APRT.
- adenine + PRPP + 9.9206e-05 prot_P07741 → AMP + PPi in the extracellular. (reversible) (No1), encoded by APRT.
- GDP + H2O → pmet_HMR_4134 in the extracellular. (arm), encoded by ENTPD3 or CANT1 or ENTPD5 or ENTPD4 or ENTPD6.
- 2.6787e-06 prot_O75355 + pmet_HMR_4134 → GMP + H+ + Pi in the extracellular. (No1), encoded by ENTPD3.
- GMP + H2O → pmet_HMR_4450 in the extracellular. (arm), encoded by NT5C2 or NT5C3A or NT5C or NT5E or NT5C3B or RBAK.
- 9.6117e-07 prot_P49902 + pmet_HMR_4450 → guanosine + Pi in the extracellular. (No1), encoded by NT5C2.
- 9.6117e-07 prot_Q9H0P0 + pmet_HMR_4450 → guanosine + Pi in the extracellular. (No2), encoded by NT5C3A.
- 2.8607e-07 prot_Q8TCD5 + pmet_HMR_4450 → guanosine + Pi in the extracellular. (No3), encoded by NT5C.
- 9.6117e-07 prot_P21589 + pmet_HMR_4450 → guanosine + Pi in the extracellular. (No4), encoded by NT5E.
- 9.6117e-07 prot_Q969T7 + pmet_HMR_4450 → guanosine + Pi in the extracellular. (No5), encoded by NT5C3B.
- 2.8607e-07 prot_Q9NYW8 + pmet_HMR_4450 → guanosine + Pi in the extracellular. (No6), encoded by RBAK.
- 1.1671e-06 prot_Q8WVQ1 + pmet_HMR_4134 → GMP + H+ + Pi in the extracellular. (No2), encoded by CANT1.
- 7.2527e-08 prot_O75356 + pmet_HMR_4134 → GMP + H+ + Pi in the extracellular. (No3), encoded by ENTPD5.
- 1.1671e-06 prot_Q9Y227 + pmet_HMR_4134 → GMP + H+ + Pi in the extracellular. (No4), encoded by ENTPD4.
- 1.1671e-06 prot_O75354 + pmet_HMR_4134 → GMP + H+ + Pi in the extracellular. (No5), encoded by ENTPD6.
- ADP [mitochondria] + GDP [mitochondria] + 2.1368e-06 prot_Q16774 [extracellular] → ATP [mitochondria] + GMP [mitochondria]. (No1), encoded by GUK1.
- ADP + GMP + H+ → ATP + guanosine in the mitochondria. HMR_4451 (EC 2.7.1.73), no gene assigned.
- ATP [mitochondria] + GMP [mitochondria] + 1.8519e-07 prot_Q16774 [extracellular] → ADP [mitochondria] + GDP [mitochondria]. (reversible) (No1), encoded by GUK1.
- GTP [cytosol] + H2O [cytosol] + 4.2735e-07 prot_Q9BY32 [extracellular] → GMP [cytosol] + H+ [cytosol] + PPi [cytosol]. (No1), encoded by ITPA.
- GDP [cytosol] + H+ [cytosol] + PEP [cytosol] + 2.5253e-06 prot_P14618 [extracellular] → GTP [cytosol] + pyruvate [cytosol]. (No1), encoded by PKM.
- H2O + ITP + 2.638e-06 prot_O75355 → H+ + IDP + Pi in the extracellular. (No1), encoded by ENTPD3.
- ATP + thioredoxin → pmet_HMR_4611 in the cytosol. (arm), encoded by (RRM2B and TXN2 and RRM1 and RRM2) or (RRM2B and TXN and RRM1 and RRM2).
- pmet_HMR_4611 [cytosol] + 0.00095785 prot_P23921 [extracellular] + 0.00095785 prot_P31350 [extracellular] + 0.00095785 prot_Q7LG56 [extracellular] + 0.00095785 prot_Q99757 [extracellular] → dATP [cytosol] + H2O [cytosol] + oxidized thioredoxin [cytosol]. (No1), encoded by RRM2B and TXN2 and RRM1 and RRM2.
- dATP + glucose → pmet_HMR_4487 in the cytosol. (arm), encoded by HKDC1 or HK1 or HK2.
- 2.7503e-06 prot_Q2TB90 [extracellular] + pmet_HMR_4487 [cytosol] → dADP [cytosol] + glucose-6-phosphate [cytosol] + H+ [cytosol]. (No1), encoded by HKDC1.
- dADP [cytosol] + H+ [cytosol] + PEP [cytosol] + 2.3501e-07 prot_P14618 [extracellular] → dATP [cytosol] + pyruvate [cytosol]. (No1), encoded by PKM.
- dATP + fructose → pmet_HMR_4489 in the cytosol. (arm), encoded by HKDC1 or HK1 or HK2.
- 2.7503e-06 prot_Q2TB90 [extracellular] + pmet_HMR_4489 [cytosol] → dADP [cytosol] + fructose-6-phosphate [cytosol] + H+ [cytosol]. (No1), encoded by HKDC1.
- ADP + dADP → pmet_HMR_4480 in the cytosol. (arm), encoded by AK2 or ACADVL or AK6 or ACOX3 or AK1 or ACADM or AK3 or ACAD8 or AK5 or AK9 or AK4 or ACAD9.

Subsystem: Purine metabolism